A KEGG organism pathway
Organism: Listeria monocytogenes N53-1 (serotype 1/2a) (Prokaryotes > Bacteria > Bacilli > Listeria)
The steps and any description are KEGG's general ones. This genome's genes are matched to them by orthology.

[Reactions]
* D-Glucose 1-phosphate => dTDP-glucose. dTTP + D-Glucose 1-phosphate <=> Diphosphate + dTDP-glucose (R02328, EC 2.7.7.24). Catalysed by glucose-1-phosphate thymidylyltransferase: BN419_1296.
* dTDP-glucose => dTDP-4-oxo-6-deoxy-D-glucose. dTDP-glucose <=> dTDP-4-oxo-6-deoxy-D-glucose + H2O (R06513, EC 4.2.1.46). Catalysed by dTDP-glucose 4,6-dehydratase: BN419_1298.

Name of this pathway: Acarbose and validamycin biosynthesis - Listeria monocytogenes N53-1 (serotype 1/2a)
KEGG pathway lmob00525
Class: Metabolism > Biosynthesis of other secondary metabolites
